Biosynthesis of nucleotide sugars - Roseimaritima multifibrata
KEGG pathway rml01250
Organism: Roseimaritima multifibrata (Prokaryotes > Bacteria > Planctomycetota > Roseimaritima)
Genes are placed on KEGG's reference pathway by orthology. The organism may not use every step.
Class: Pathway map

CMP-KDO biosynthesis, ribulose-5P => CMP-KDO (module M00063, complete in this genome):
1) D-Ribulose 5-phosphate => D-Arabinose 5-phosphate. D-Arabinose 5-phosphate <=> D-Ribulose 5-phosphate (R01530, EC 5.3.1.13). Catalysed by arabinose-5-phosphate isomerase: kdsD_1 (FF011L_04630), kdsD_2 (FF011L_26070).
2) D-Arabinose 5-phosphate => 3-Deoxy-D-manno-octulosonate 8-phosphate. 3-Deoxy-D-manno-octulosonate 8-phosphate + Orthophosphate <=> Phosphoenolpyruvate + D-Arabinose 5-phosphate + H2O (R03254, EC 2.5.1.55). Catalysed by 2-dehydro-3-deoxyphosphooctonate aldolase (KDO 8-P synthase): kdsA (FF011L_13620).
3) 3-Deoxy-D-manno-octulosonate 8-phosphate => 3-Deoxy-D-manno-octulosonate. 3-Deoxy-D-manno-octulosonate 8-phosphate + H2O <=> 3-Deoxy-D-manno-octulosonate + Orthophosphate (R03350, EC 3.1.3.45). Catalysed by 3-deoxy-D-manno-octulosonate 8-phosphate phosphatase (KDO 8-P phosphatase): kdsC (FF011L_26060).
4) 3-Deoxy-D-manno-octulosonate => CMP-3-deoxy-D-manno-octulosonate. CTP + 3-Deoxy-D-manno-octulosonate <=> Diphosphate + CMP-3-deoxy-D-manno-octulosonate (R03351, EC 2.7.7.38). Catalysed by 3-deoxy-manno-octulosonate cytidylyltransferase (CMP-KDO synthetase): kpsU (FF011L_50640).

GDP-Man biosynthesis, Fru-6P => GDP-Man (module M01000, complete in this genome):
1) D-Fructose 6-phosphate <=> D-Mannose 6-phosphate. D-Mannose 6-phosphate <=> D-Fructose 6-phosphate (R00772, EC 5.3.1.8). Catalysed by mannose-6-phosphate isomerase: yvyI (FF011L_08400).
2) D-Mannose 6-phosphate <=> D-Mannose 1-phosphate (R01818, EC 5.4.2.8). Catalysed by phosphomannomutase: glmM (FF011L_07770).
3) D-Mannose 1-phosphate => GDP-mannose. GTP + D-Mannose 1-phosphate <=> Diphosphate + GDP-mannose (R00885, EC 2.7.7.13). Catalysed by mannose-1-phosphate guanylyltransferase: manC (FF011L_09540).

GDP-L-Fuc biosynthesis, GDP-Man => GDP-L-Fuc (module M01016, complete in this genome):
1) GDP-mannose => GDP-4-dehydro-6-deoxy-D-mannose. GDP-mannose <=> GDP-4-dehydro-6-deoxy-D-mannose + H2O (R00888, EC 4.2.1.47). Catalysed by GDPmannose 4,6-dehydratase: gmd_1 (FF011L_18320), gmd_2 (FF011L_28850).
2) GDP-4-dehydro-6-deoxy-D-mannose => GDP-L-fucose. GDP-L-fucose + NADP+ <=> GDP-4-dehydro-6-deoxy-D-mannose + NADPH + H+ (R05692, EC 1.1.1.271). Catalysed by GDP-L-fucose synthase: fcl (FF011L_51350).

UDP-GlcA/GalA biosynthesis, UDP-Glc => UDP-GlcA => UDP-GalA (module M00999, complete in this genome):
1) UDP-glucose => UDP-glucuronate. UDP-glucose + H2O + 2 NAD+ <=> UDP-glucuronate + 2 NADH + 2 H+ (R00286, EC 1.1.1.22). Catalysed by UDPglucose 6-dehydrogenase: tuaD (FF011L_55230).
2) UDP-glucuronate <=> UDP-D-galacturonate (R01385, EC 5.1.3.6). Catalysed by UDP-glucuronate 4-epimerase: FF011L_10470.

UDP-MurNAc biosynthesis, Fru-6P => UDP-MurNAc (module M00995, partly present):
1) D-Fructose 6-phosphate => D-Glucosamine 6-phosphate. L-Glutamine + D-Fructose 6-phosphate <=> L-Glutamate + D-Glucosamine 6-phosphate (R00768, EC 2.6.1.16). Catalysed by glutamine---fructose-6-phosphate transaminase (isomerizing): glmS (FF011L_10490).
2) D-Glucosamine 6-phosphate => alpha-D-Glucosamine 1-phosphate. Reaction R02060. No gene is listed for this step.
3) alpha-D-Glucosamine 1-phosphate => N-Acetyl-alpha-D-glucosamine 1-phosphate. Acetyl-CoA + alpha-D-Glucosamine 1-phosphate <=> CoA + N-Acetyl-alpha-D-glucosamine 1-phosphate (R05332, EC 2.3.1.157). Catalysed by bifunctional UDP-N-acetylglucosamine pyrophosphorylase / glucosamine-1-phosphate N-acetyltransferase: glmU_1 (FF011L_03880).
4) N-Acetyl-alpha-D-glucosamine 1-phosphate => UDP-N-acetyl-alpha-D-glucosamine. UTP + N-Acetyl-alpha-D-glucosamine 1-phosphate <=> Diphosphate + UDP-N-acetyl-alpha-D-glucosamine (R00416, EC 2.7.7.23). Catalysed by UDP-N-acetylglucosamine/UDP-N-acetylgalactosamine diphosphorylase: FF011L_23610; bifunctional UDP-N-acetylglucosamine pyrophosphorylase / glucosamine-1-phosphate N-acetyltransferase: glmU_1.
5) UDP-N-acetyl-alpha-D-glucosamine => UDP-N-acetyl-3-(1-carboxyvinyl)-D-glucosamine. Reaction R00660. No gene is listed for this step.
6) UDP-N-acetyl-3-(1-carboxyvinyl)-D-glucosamine => UDP-N-acetylmuramate. UDP-N-acetylmuramate + NAD+ <=> UDP-N-acetyl-3-(1-carboxyvinyl)-D-glucosamine + NADH + H+ (R03191, EC 1.3.1.98). Catalysed by UDP-N-acetylmuramate dehydrogenase: murB (FF011L_10960). Alternatively: UDP-N-acetylmuramate + NADP+ <=> UDP-N-acetyl-3-(1-carboxyvinyl)-D-glucosamine + NADPH + H+ (R03192, EC 1.3.1.98). Catalysed by UDP-N-acetylmuramate dehydrogenase: murB.

CDP-Tyv biosynthesis, Glc-1P => CDP-Par => CDP-Tyv (module M01029, partly present):
1) D-Glucose 1-phosphate => CDP-glucose. CTP + D-Glucose 1-phosphate <=> Diphosphate + CDP-glucose (R00956, EC 2.7.7.33). Catalysed by glucose-1-phosphate cytidylyltransferase: rfbF (FF011L_47800).
2) CDP-glucose => CDP-4-dehydro-6-deoxy-D-glucose. CDP-glucose <=> CDP-4-dehydro-6-deoxy-D-glucose + H2O (R02426, EC 4.2.1.45). Catalysed by CDP-glucose 4,6-dehydratase: rfbG (FF011L_47790).
3) CDP-4-dehydro-6-deoxy-D-glucose => CDP-4-dehydro-3,6-dideoxy-D-glucose. CDP-4-dehydro-3,6-dideoxy-D-glucose + NAD+ + H2O <=> CDP-4-dehydro-6-deoxy-D-glucose + NADH + H+ (R03391, EC 1.17.1.1). Catalysed by CDP-4-dehydro-6-deoxyglucose reductase, E1: arnB (FF011L_51340). Alternatively: CDP-4-dehydro-3,6-dideoxy-D-glucose + NADP+ + H2O <=> CDP-4-dehydro-6-deoxy-D-glucose + NADPH + H+ (R03392, EC 1.17.1.1). Catalysed by CDP-4-dehydro-6-deoxyglucose reductase, E1: arnB.
4) CDP-4-dehydro-3,6-dideoxy-D-glucose => CDP-3,6-dideoxy-D-glucose. Reaction R04265. No gene is listed for this step.
5) CDP-3,6-dideoxy-D-glucose <=> CDP-3,6-dideoxy-D-mannose (R04266, EC 5.1.3.10). Catalysed by CDP-paratose 2-epimerase: rfbE (FF011L_41660).

dTDP-L-Rha biosynthesis, Glc-1P => dTDP-L-Rha (module M00793, partly present):
1) D-Glucose 1-phosphate => dTDP-glucose. dTTP + D-Glucose 1-phosphate <=> Diphosphate + dTDP-glucose (R02328, EC 2.7.7.24). Catalysed by glucose-1-phosphate thymidylyltransferase: rmlA (FF011L_49010).
2) dTDP-glucose => dTDP-4-oxo-6-deoxy-D-glucose. dTDP-glucose <=> dTDP-4-oxo-6-deoxy-D-glucose + H2O (R06513, EC 4.2.1.46). Catalysed by dTDP-glucose 4,6-dehydratase: rfbB (FF011L_07810).
3) dTDP-4-oxo-6-deoxy-D-glucose => dTDP-4-dehydro-beta-L-rhamnose. Reaction R06514. No gene is listed for this step.
4) dTDP-4-dehydro-beta-L-rhamnose => dTDP-L-rhamnose. dTDP-L-rhamnose + NADP+ <=> dTDP-4-dehydro-beta-L-rhamnose + NADPH + H+ (R02777, EC 1.1.1.133). Catalysed by dTDP-4-dehydrorhamnose reductase: rmlD_1 (FF011L_38060).

UDP-Glc biosynthesis, Glc => UDP-Glc (module M00549, partly present):
1) alpha-D-Glucose => alpha-D-Glucose 6-phosphate. ATP + alpha-D-Glucose <=> ADP + alpha-D-Glucose 6-phosphate (R01786, EC 2.7.1.2). Catalysed by glucokinase: glcK (FF011L_11410), glkA (FF011L_46720).
2) alpha-D-Glucose 6-phosphate => D-Glucose 1-phosphate. D-Glucose 1-phosphate <=> alpha-D-Glucose 6-phosphate (R00959, EC 5.4.2.2). Catalysed by phosphoglucomutase: pgcA (FF011L_07760), pgm (FF011L_48320).
3) D-Glucose 1-phosphate => UDP-glucose. Reaction R00289. No gene is listed for this step.

Further reactions:
- UDP-2,4-diacetamido-2,4,6-trideoxy-beta-L-idose <=> UDP-2,4-diacetamido-2,4,6-trideoxy-beta-L-gulose (R12563, EC 5.1.3.-). Catalysed by UDP-2,4-diacetamido-2,4,6-trideoxy-beta-L-idose 2-epimerase: legG (FF011L_46230).
- UDP-N-acetyl-alpha-D-glucosamine => UDP-N-acetyl-2-amino-2-deoxy-D-glucuronate. UDP-N-acetyl-alpha-D-glucosamine + 2 NAD+ + H2O <=> UDP-N-acetyl-2-amino-2-deoxy-D-glucuronate + 2 NADH + 2 H+ (R00421, EC 1.1.1.136). Catalysed by UDP-N-acetyl-D-glucosamine dehydrogenase: wbpA (FF011L_18750).
- UDP-N-acetyl-2-amino-2-deoxy-D-glucuronate => UDP-2-acetamido-2-deoxy-alpha-D-ribo-hex-3-uluronate. UDP-N-acetyl-2-amino-2-deoxy-D-glucuronate + NAD+ <=> UDP-2-acetamido-2-deoxy-alpha-D-ribo-hex-3-uluronate + NADH + H+ (R10140, EC 1.1.1.335). Catalysed by UDP-N-acetyl-2-amino-2-deoxyglucuronate dehydrogenase: gfo_3 (FF011L_17630).
- N-Acetyl-alpha-D-galactosamine 1-phosphate => UDP-N-acetyl-D-galactosamine. UTP + N-Acetyl-alpha-D-galactosamine 1-phosphate <=> Diphosphate + UDP-N-acetyl-D-galactosamine (R10183, EC 2.7.7.83). Catalysed by UDP-N-acetylglucosamine/UDP-N-acetylgalactosamine diphosphorylase: FF011L_23610.
- UDP-glucuronate => UDP-D-xylose. UDP-glucuronate <=> UDP-D-xylose + CO2 (R01384, EC 4.1.1.35). Catalysed by UDP-glucuronate decarboxylase: FF011L_25290.
- GDP-4-dehydro-6-deoxy-D-mannose => GDP-4-dehydro-3,6-dideoxy-alpha-D-mannose. GDP-4-dehydro-6-deoxy-D-mannose + L-Glutamate <=> GDP-4-dehydro-3,6-dideoxy-alpha-D-mannose + 2-Oxoglutarate + Ammonia (R11409, EC 4.2.1.168). Catalysed by GDP-4-dehydro-6-deoxy-alpha-D-mannose 3-dehydratase: arnB.
- 2,4-Diacetamido-2,4,6-trideoxy-D-mannopyranose => N,N'-Diacetyllegionaminate. 2,4-Diacetamido-2,4,6-trideoxy-D-mannopyranose + Phosphoenolpyruvate + H2O <=> N,N'-Diacetyllegionaminate + Orthophosphate (R10304, EC 2.5.1.101). Catalysed by N,N'-diacetyllegionaminate synthase: neuB_1 (FF011L_46220).
- alpha-D-Galactose 1-phosphate => UDP-alpha-D-galactose. UDP-glucose + alpha-D-Galactose 1-phosphate <=> D-Glucose 1-phosphate + UDP-alpha-D-galactose (R00955, EC 2.7.7.12). Catalysed by UDPglucose--hexose-1-phosphate uridylyltransferase: galT (FF011L_10440).
- UDP-N-acetyl-alpha-D-glucosamine <=> UDP-N-acetyl-D-mannosamine (R00420, EC 5.1.3.14). Catalysed by UDP-N-acetylglucosamine 2-epimerase (non-hydrolysing): wecB (FF011L_40990), wbpI (FF011L_46170).
- UDP-glucose <=> UDP-alpha-D-galactose (R00291, EC 5.1.3.2). Catalysed by UDP-glucose 4-epimerase: FF011L_41730, galE (FF011L_43160), strE (FF011L_49990).
- D-Glucose 1-phosphate => ADP-glucose. ATP + D-Glucose 1-phosphate <=> Diphosphate + ADP-glucose (R00948, EC 2.7.7.27). Catalysed by glucose-1-phosphate adenylyltransferase: glgC_1 (FF011L_00430), glgC_2 (FF011L_22200).
- alpha-D-Glucose 6-phosphate <=> D-Fructose 6-phosphate (R13199, EC 5.3.1.9). Catalysed by glucose-6-phosphate isomerase: pgi (FF011L_41340).
- D-Fructose => D-Fructose 6-phosphate. ATP + D-Fructose <=> ADP + D-Fructose 6-phosphate (R00760, EC 2.7.1.4). Catalysed by fructokinase: kdgK (FF011L_23220).

Modules complete in this genome:
- CMP-KDO biosynthesis, ribulose-5P => CMP-KDO (M00063)
- GDP-L-Fuc biosynthesis, GDP-Man => GDP-L-Fuc (M01016)
- UDP-GlcA/GalA biosynthesis, UDP-Glc => UDP-GlcA => UDP-GalA (M00999)
- GDP-Man biosynthesis, Fru-6P => GDP-Man (M01000)
